JX_bin_33_pep (JianfengLiu1/Biohydrogen_GEMs_iMeta): Citric Acid Cycle
Organism: an organism or community that the file does not name
9 reactions and 8 genes.
The model file names no subsystems; reactions are grouped by the subsystem or pathway that their identifiers have in BiGG, VMH, KEGG or MetaCyc, so a group may be only a fragment of its pathway.

reaction | equation | compartment | EC | gene rule | PMID
FRD2: Fumarate reductase | Fumarate + Menaquinol 8 => Menaquinone 8 + Succinate | cytosol | - | JX_bin_33_GM001150 | -
SUCOAS: Succinyl-CoA synthetase (ADP-forming) | ATP + CoA + Succinate <=> ADP + Phosphate + Succinyl-CoA | cytosol | 6.2.1.5 | JX_bin_33_GM000856 or JX_bin_33_GM000857 or (JX_bin_33_GM000856 and JX_bin_33_GM000857) | -
FRD3: Fumarate reductase | 2-Demethylmenaquinol 8 + Fumarate => 2-Demethylmenaquinone 8 + Succinate | cytosol | 1.3.99.1 | JX_bin_33_GM001150 | -
FUM: Fumarase | Fumarate + H2O <=> L-Malate | cytosol | 4.2.1.2 | JX_bin_33_GM000079 and JX_bin_33_GM000080 | -
MDH: Malate dehydrogenase | L-Malate + NAD+ <=> H+ + NADH + Oxaloacetate | cytosol | 1.1.1.299, 1.1.1.37 | JX_bin_33_GM000769 or JX_bin_33_GM000790 or JX_bin_33_GM001175 | -
CS: Citrate synthase | Acetyl-CoA + H2O + Oxaloacetate => Citrate + CoA + H+ | cytosol | 2.3.3.1, 2.3.3.16, 2.3.3.3 | - | -
ACITL: ATP-Citrate lyase | ATP + Citrate + CoA => Acetyl-CoA + ADP + Oxaloacetate + Phosphate | cytosol | 2.3.3.8, 4.1.3.6 | - | -
ACONT: Aconitate hydratase | Citrate <=> Isocitrate | cytosol | 4.2.1.3 | - | -
SUCD1: Succinate dehydrogenase | FADH2 + Fumarate => FAD + Succinate | cytosol | 1.3.5.1 | JX_bin_33_GM001150 | -